De Novo Triacylglycerol Biosynthesis TG(8:0/15:0/i-15:0) (SMP0037227, PW038130)

Organism: Homo sapiens
Category: Metabolite Pathway / Metabolic

Description:
A triglyceride (TG, triacylglycerol, TAG, or triacylglyceride) is an ester derived from glycerol and three fatty acids. Triglycerides are the main constituents of body fat in humans and other animals, as well as vegetable fat. They are also present in the blood to enable the bidirectional transference of adipose fat and blood glucose from the liver, and are a major component of human skin oils. (Wikipedia) De novo biosynthesis of triglycerides is also known as the phosphatidic acid pathway, and it is mainly associated with the liver and adipose tissue. All membrane-localized enzymes are coloured dark green in the image. First, dihydroxyacetone phosphate (or glycerone phosphate) from glycolysis is used by the cytosolic enzyme glycerol-3-phosphate dehydrogenase [NAD(+)] to synthesize sn-glycerol 3-phosphate. Second, the mitochondrial outer membrane enzyme glycerol-3-phosphate acyltransferase esterifies an acyl-group to the sn-1 position of sn-glycerol 3-phosphate to form 1-acyl-sn-glycerol 3-phosphate (lysophosphatidic acid or LPA). The next three steps are localized to the endoplasmic reticulum membrane. The enzyme 1-acyl-sn-glycerol-3-phosphate acyltransferase converts LPA into phosphatidic acid (1,2-diacyl-sn-glycerol 3-phosphate) by esterifying an acyl-group to the sn-2 position of the glycerol backbone. Next, magnesium-dependent phosphatidate phosphatase catalyzes the conversion of phosphatidic acid into diacylglycerol. Last, the enzyme diacylglycerol O-acyltransferase synthesizes triacylglycerol from diacylglycerol and a fatty acyl-CoA.

Proteins:
Glycerol-3-phosphate acyltransferase 1, mitochondrial (GPAM, Q9HCL2); Glycerol-3-phosphate dehydrogenase [NAD(+)], cytoplasmic (GPD1, P21695); 1-acyl-sn-glycerol-3-phosphate acyltransferase alpha (AGPAT1, Q99943); Diacylglycerol O-acyltransferase 1 (DGAT1, O75907); Phosphatidate phosphatase LPIN1 (LPIN1, Q14693)

Metabolites:
Coenzyme A; DG(8:0/15:0/0:0); Dihydroxyacetone phosphate; Glycerol 3-phosphate; Hydrogen Ion; Isopentadecanoyl-CoA; LPA(8:0/0:0); NAD; NADH; Octanoyl-CoA; PA(8:0/15:0); Pentadecanoyl-CoA; Phosphate; TG(8:0/15:0/i-15:0); Water

Reactions and transport:
1. NADH + Dihydroxyacetone phosphate + Hydrogen Ion => NAD + Glycerol 3-phosphate; catalysed by Glycerol-3-phosphate dehydrogenase [NAD(+)], cytoplasmic (GPD1)
2. Octanoyl-CoA + Glycerol 3-phosphate => Coenzyme A + LPA(8:0/0:0); catalysed by Glycerol-3-phosphate acyltransferase 1, mitochondrial (GPAM)
3. LPA(8:0/0:0) + Pentadecanoyl-CoA => Coenzyme A + PA(8:0/15:0); catalysed by 1-acyl-sn-glycerol-3-phosphate acyltransferase alpha (AGPAT1)
4. Water + PA(8:0/15:0) => DG(8:0/15:0/0:0) + Phosphate; catalysed by Phosphatidate phosphatase LPIN1 (LPIN1)
5. Isopentadecanoyl-CoA + DG(8:0/15:0/0:0) => Coenzyme A + TG(8:0/15:0/i-15:0); catalysed by Diacylglycerol O-acyltransferase 1 (DGAT1)

Linked pathways:
Glycolysis via Dihydroxyacetone phosphate

References:
PMID 18238778, PMID 21873652, PMID 16214399, PMID 8944226, PMID 24549054, PMID 7772607, PMID 14702039, PMID 17974005